A KEGG organism pathway
Organism: Rhodococcus sp. WAY2 (Prokaryotes > Bacteria > Actinomycetota > Rhodococcus)
Genes are placed on KEGG's reference pathway by orthology. The organism may not use every step.
Only part of this genome's gene assignments is listed here.

## Reactions
  Ammonia => Hydroxylamine. Ammonia + Oxygen + Ubiquinol <=> Hydroxylamine + H2O + Ubiquinone (R00148, EC 1.14.99.39). Catalysed by methane/ammonia monooxygenase subunit C: pmoC (GFS60_07657).
  Nitrite => Ammonia. Ammonia + 3 NAD+ + 2 H2O <=> Nitrite + 3 NADH + 3 H+ (R00787, EC 1.7.1.4). Catalysed by nitrite reductase [NAD(P)H] large subunit: nirB (GFS60_02897).
  Nitrite => Ammonia. Ammonia + 3 NADP+ + 2 H2O <=> Nitrite + 3 NADPH + 3 H+ (R00789, EC 1.7.1.4). Catalysed by nitrite reductase [NAD(P)H] large subunit: nirB.
  L-Glutamate <=> Ammonia. L-Glutamate + NADP+ + H2O <=> 2-Oxoglutarate + Ammonia + NADPH + H+ (R00248, EC 1.4.1.13, 1.4.1.4). Catalysed by glutamate dehydrogenase (NADP+): gdhA (GFS60_02365); glutamate synthase (NADPH) small chain: gltD (GFS60_02761).
  L-Glutamine => L-Glutamate. 2 L-Glutamate + NADP+ <=> L-Glutamine + 2-Oxoglutarate + NADPH + H+ (R00114, EC 1.4.1.13). Catalysed by glutamate synthase (NADPH) small chain: gltD.

## Other genes on the map
  narK (GFS60_03406): MFS transporter, NNP family, nitrate/nitrite transporter [K02575]
  narK (GFS60_05577): MFS transporter, NNP family, nitrate/nitrite transporter [K02575]

This pathway is Nitrogen metabolism - Rhodococcus sp. WAY2.
KEGG pathway rhwy00910
Class: Metabolism > Energy metabolism
